41276.4 (emmamglass/ProbioticsAndWomensHealth): Pentose and glucuronate interconversions
Organism: Brevundimonas vesicularis
5 reactions and 7 genes.
The model file names no subsystems; reactions are grouped by the subsystem or pathway that their identifiers have in BiGG, VMH, KEGG or MetaCyc, so a group may be only a fragment of its pathway.
Identifiers like bvc:CEP68_10165 are KEGG genes, often of other species, which seem to stand in for this genome's matching genes.

1. GALU (rxn38117_c), EC 2.7.7.9
   UTP + Glucose-1-phosphate ⇌ UDP-glucose + PPi  (cytosol)
   Genes: bvc:CEP68_10165 or dao:Desac_2149

2. 2,5-dioxopentanoate:NADP+ 5-oxidoreductase (rxn00196_c), EC 1.2.1.26, 1.2.1.3
   2,5-Dioxopentanoate + H2O + NADP ⇌ NADPH + 2-Oxoglutarate + 2 H+  (cytosol)
   Genes: bvc:CEP68_04985 or sld:T261_0279

3. D-xylose:NAD+ 1-oxidoreductase (rxn15186_c), EC 1.1.1.121
   beta-D-Xylose + NAD ⇌ NADH + H+ + D-Xylonolactone  (cytosol)
   Genes: bvc:CEP68_01705

4. D-Xylonolactone lactonohydrolase (rxn01751_c), EC 3.1.1.68
   D-Xylonolactone + H2O ⇌ D-Xylonate + H+  (cytosol)
   Genes: bvc:CEP68_01690

5. 2-Dehydro-3-deoxy-D-gluconate:NAD+ 5-oxidoreductase (rxn01124_c), EC 1.1.1.125, 1.1.1.127
   2-keto-3-deoxygluconate + NAD ⇌ 2,5-Diketo-3-deoxy-D-gluconate + NADH + H+  (cytosol)
   Genes: kbs:EPA93_17520